Methionine Metabolism in Zymomonas mobilis subsp. mobilis ZM4 = ATCC 31821
Subsystem of Zm_model_may_06_anaerobic_GF_2026_isobutanol (nnguyen3/Zmobilis-OptKnock), a genome-scale metabolic model of Zymomonas mobilis subsp. mobilis ZM4 = ATCC 31821. It holds 15 reactions and 11 genes.

1. Homoserine O-succinyltransferase (HSST), EC 2.3.1.46
   L-Homoserine + Succinyl-CoA => O-Succinyl-L-homoserine + Coenzyme A  (cytosol)

2. O-succinylhomoserine lyase (L-cysteine) (SHSL1), EC 2.5.1.48
   L-Cysteine + O-Succinyl-L-homoserine => H+ + L-Cystathionine + Succinate  (cytosol)
   Genes: ZMO1_ZMO0327 or ZMO1_ZMO0676

3. Cystathionine b-lyase (CYSTL), EC 4.4.1.8
   L-Cystathionine + H2O => Ammonium + Pyruvate + L-Homocysteine  (cytosol)
   Genes: ZMO1_ZMO0327 or ZMO1_ZMO0676

4. Homocysteine S-methyltransferase (HCYSMT), EC 2.1.1, 2.1.1.10
   S-Adenosyl-L-methionine + L-Homocysteine => H+ + L-Methionine + S-Adenosyl-L-homocysteine  (cytosol)
   Genes: ZMO1_ZMO1746

5. S-adenosylhomocysteine nucleosidase (AHCYSNS), EC 3.2.2.9
   S-Adenosyl-L-homocysteine + H2O => S-Ribosyl-L-homocysteine + Adenine  (cytosol)
   Genes: ZMO1_ZMO0873

6. S-ribosylhomocysteine cleavage enzyme (RHCCE), EC 4.4.1.21
   S-Ribosyl-L-homocysteine => 4,5-dihydroxy-2,3-pentanedione + L-Homocysteine  (cytosol)

7. Autoinducer-2 kinase (AI2K)
   4,5-dihydroxy-2,3-pentanedione + ATP => H+ + ADP + (4S)-4-hydroxy-5-phosphonooxypentane-2,3-dione  (cytosol)

8. Phospho-AI-2 isomerase (PAI2I)
   (4S)-4-hydroxy-5-phosphonooxypentane-2,3-dione => 3-hydroxy-5-phosphonooxypentane-2,4-dione  (cytosol)
   Genes: ZMO1_ZMO1581

9. 3-hydroxy-2,4-pentadione 5-phosphate thiolase (PAI2T)
   3-hydroxy-5-phosphonooxypentane-2,4-dione + Coenzyme A => Dihydroxyacetone phosphate + Acetyl-CoA  (cytosol)
   Genes: ZMO1_ZMO0179

10. Methionine synthase (METS), EC 2.1.1.13
   5-Methyltetrahydrofolate + L-Homocysteine <=> H+ + L-Methionine + 5,6,7,8-Tetrahydrofolate  (cytosol)
   Genes: ZMO1_ZMO1745 or ZMO1_ZMO1746 or ZMO1_ZMO1000

11. Methionine adenosyltransferase (METAT), EC 2.5.1.6
   L-Methionine + ATP + H2O => Phosphate + S-Adenosyl-L-methionine + Diphosphate  (cytosol)
   Genes: ZMO1_ZMO0273

12. Homocysteine Methyltransferase (HCYSMT2), EC 2.1.1.10
   S-Methyl-L-methionine + L-Homocysteine => H+ + 2 L-Methionine  (cytosol)
   Genes: ZMO1_ZMO1746

13. L-methionine-S-oxide reductase (METSOXR1), EC 1.8.4.13, 1.8.4.14
   Reduced thioredoxin + L-Methionine Sulfoxide => L-Methionine + Oxidized thioredoxin + H2O  (cytosol)
   Genes: ZMO1_ZMO0998 and ZMO1_ZMO1097

14. L-methionine-R-sulfoxide reductase (METSOXR2), EC 1.8.4.14
   Reduced thioredoxin + L-methionine-R-sulfoxide => L-Methionine + Oxidized thioredoxin + H2O  (cytosol)
   Genes: ZMO1_ZMO0998 and ZMO1_ZMO1097

15. (2R,4S)-2-methyl-2,3,3,4-tetrahydroxytetrahydrofuran synthesis (spontaneous) (MTHTHFSs)
   (2R,4S)-2-methyl-2,4-dihydroxydihydrofuran-3-one + H2O => (2R,4S)-2-methyl-2,3,3,4-tetrahydroxytetrahydrofuran  (cytosol)

Genes: ZMO1_ZMO1746, ZMO1_ZMO0273, ZMO1_ZMO0873, ZMO1_ZMO0327, ZMO1_ZMO0676, ZMO1_ZMO1745, ZMO1_ZMO1000, ZMO1_ZMO0998, ZMO1_ZMO1097, ZMO1_ZMO1581, ZMO1_ZMO0179